Exchange and demand reactions in an organism or community that the file does not name
Subsystem of GCF_019125695.1 (pascalaldo/bigg_models_data), a genome-scale metabolic model of an organism or community that the file does not name. It holds 5 reactions.

Boundary reactions, extracellular space, both ways: 5-Dehydro-D-gluconate; Acetoacetate; Propanoyl phosphate.

Boundary reactions, cytosol, leaves the system: 5-Methylthio-5-deoxy-D-ribulose 1-phosphate; Siroheme.